One subsystem of The Consensus Genome-Scale Metabolic Model of Yeast (hongzhonglu/digital_cell_course), a genome-scale metabolic model of Saccharomyces cerevisiae S288C: 33 reactions and 2 genes.

reaction | equation | compartment | EC | gene rule | PMID
diglyceride (1-16:0, 2-16:1) transport, ER membrane-Golgi membrane | diglyceride (1-16:0, 2-16:1) [endoplasmic reticulum membrane] <=> diglyceride (1-16:0, 2-16:1) [Golgi membrane] | several | - | - | -
diglyceride (1-16:1, 2-16:1) transport, ER membrane-Golgi membrane | diglyceride (1-16:1, 2-16:1) [endoplasmic reticulum membrane] <=> diglyceride (1-16:1, 2-16:1) [Golgi membrane] | several | - | - | -
diglyceride (1-18:0, 2-16:1) transport, ER membrane-Golgi membrane | diglyceride (1-18:0, 2-16:1) [endoplasmic reticulum membrane] <=> diglyceride (1-18:0, 2-16:1) [Golgi membrane] | several | - | - | -
diglyceride (1-18:1, 2-16:1) transport, ER membrane-Golgi membrane | diglyceride (1-18:1, 2-16:1) [endoplasmic reticulum membrane] <=> diglyceride (1-18:1, 2-16:1) [Golgi membrane] | several | - | - | -
diglyceride (1-16:0, 2-18:1) transport, ER membrane-Golgi membrane | diglyceride (1-16:0, 2-18:1) [endoplasmic reticulum membrane] <=> diglyceride (1-16:0, 2-18:1) [Golgi membrane] | several | - | - | -
diglyceride (1-16:1, 2-18:1) transport, ER membrane-Golgi membrane | diglyceride (1-16:1, 2-18:1) [endoplasmic reticulum membrane] <=> diglyceride (1-16:1, 2-18:1) [Golgi membrane] | several | - | - | -
diglyceride (1-18:0, 2-18:1) transport, ER membrane-Golgi membrane | diglyceride (1-18:0, 2-18:1) [endoplasmic reticulum membrane] <=> diglyceride (1-18:0, 2-18:1) [Golgi membrane] | several | - | - | -
diglyceride (1-18:1, 2-18:1) transport, ER membrane-Golgi membrane | diglyceride (1-18:1, 2-18:1) [endoplasmic reticulum membrane] <=> diglyceride (1-18:1, 2-18:1) [Golgi membrane] | several | - | - | -
phosphatidate (1-16:0, 2-16:1) transport, ER membrane-Golgi membrane | phosphatidate (1-16:0, 2-16:1) [endoplasmic reticulum membrane] <=> phosphatidate (1-16:0, 2-16:1) [Golgi membrane] | several | - | - | -
phosphatidate (1-16:1, 2-16:1) transport, ER membrane-Golgi membrane | phosphatidate (1-16:1, 2-16:1) [endoplasmic reticulum membrane] <=> phosphatidate (1-16:1, 2-16:1) [Golgi membrane] | several | - | - | -
phosphatidate (1-18:0, 2-16:1) transport, ER membrane-Golgi membrane | phosphatidate (1-18:0, 2-16:1) [endoplasmic reticulum membrane] <=> phosphatidate (1-18:0, 2-16:1) [Golgi membrane] | several | - | - | -
phosphatidate (1-18:1, 2-16:1) transport, ER membrane-Golgi membrane | phosphatidate (1-18:1, 2-16:1) [endoplasmic reticulum membrane] <=> phosphatidate (1-18:1, 2-16:1) [Golgi membrane] | several | - | - | -
phosphatidate (1-16:0, 2-18:1) transport, ER membrane-Golgi membrane | phosphatidate (1-16:0, 2-18:1) [endoplasmic reticulum membrane] <=> phosphatidate (1-16:0, 2-18:1) [Golgi membrane] | several | - | - | -
phosphatidate (1-16:1, 2-18:1) transport, ER membrane-Golgi membrane | phosphatidate (1-16:1, 2-18:1) [endoplasmic reticulum membrane] <=> phosphatidate (1-16:1, 2-18:1) [Golgi membrane] | several | - | - | -
phosphatidate (1-18:0, 2-18:1) transport, ER membrane-Golgi membrane | phosphatidate (1-18:0, 2-18:1) [endoplasmic reticulum membrane] <=> phosphatidate (1-18:0, 2-18:1) [Golgi membrane] | several | - | - | -
phosphatidate (1-18:1, 2-18:1) transport, ER membrane-Golgi membrane | phosphatidate (1-18:1, 2-18:1) [endoplasmic reticulum membrane] <=> phosphatidate (1-18:1, 2-18:1) [Golgi membrane] | several | - | - | -
1-phosphatidyl-1D-myo-inositol (1-16:0, 2-16:1) transport, ER membrane-Golgi membrane | 1-phosphatidyl-1D-myo-inositol (1-16:0, 2-16:1) [endoplasmic reticulum membrane] <=> 1-phosphatidyl-1D-myo-inositol (1-16:0, 2-16:1) [Golgi membrane] | several | - | - | -
1-phosphatidyl-1D-myo-inositol (1-16:1, 2-16:1) transport, ER membrane-Golgi membrane | 1-phosphatidyl-1D-myo-inositol (1-16:1, 2-16:1) [endoplasmic reticulum membrane] <=> 1-phosphatidyl-1D-myo-inositol (1-16:1, 2-16:1) [Golgi membrane] | several | - | - | -
1-phosphatidyl-1D-myo-inositol (1-18:0, 2-16:1) transport, ER membrane-Golgi membrane | 1-phosphatidyl-1D-myo-inositol (1-18:0, 2-16:1) [endoplasmic reticulum membrane] <=> 1-phosphatidyl-1D-myo-inositol (1-18:0, 2-16:1) [Golgi membrane] | several | - | - | -
1-phosphatidyl-1D-myo-inositol (1-18:1, 2-16:1) transport, ER membrane-Golgi membrane | 1-phosphatidyl-1D-myo-inositol (1-18:1, 2-16:1) [endoplasmic reticulum membrane] <=> 1-phosphatidyl-1D-myo-inositol (1-18:1, 2-16:1) [Golgi membrane] | several | - | - | -
1-phosphatidyl-1D-myo-inositol (1-16:0, 2-18:1) transport, ER membrane-Golgi membrane | 1-phosphatidyl-1D-myo-inositol (1-16:0, 2-18:1) [endoplasmic reticulum membrane] <=> 1-phosphatidyl-1D-myo-inositol (1-16:0, 2-18:1) [Golgi membrane] | several | - | - | -
1-phosphatidyl-1D-myo-inositol (1-16:1, 2-18:1) transport, ER membrane-Golgi membrane | 1-phosphatidyl-1D-myo-inositol (1-16:1, 2-18:1) [endoplasmic reticulum membrane] <=> 1-phosphatidyl-1D-myo-inositol (1-16:1, 2-18:1) [Golgi membrane] | several | - | - | -
1-phosphatidyl-1D-myo-inositol (1-18:0, 2-18:1) transport, ER membrane-Golgi membrane | 1-phosphatidyl-1D-myo-inositol (1-18:0, 2-18:1) [endoplasmic reticulum membrane] <=> 1-phosphatidyl-1D-myo-inositol (1-18:0, 2-18:1) [Golgi membrane] | several | - | - | -
1-phosphatidyl-1D-myo-inositol (1-18:1, 2-18:1) transport, ER membrane-Golgi membrane | 1-phosphatidyl-1D-myo-inositol (1-18:1, 2-18:1) [endoplasmic reticulum membrane] <=> 1-phosphatidyl-1D-myo-inositol (1-18:1, 2-18:1) [Golgi membrane] | several | - | - | -
phosphatidyl-L-serine (1-16:0, 2-16:1) transport, ER membrane-Golgi membrane | phosphatidyl-L-serine (1-16:0, 2-16:1) [endoplasmic reticulum membrane] <=> phosphatidyl-L-serine (1-16:0, 2-16:1) [Golgi membrane] | several | - | NEO1 [YIL048W] or DNF3 [YMR162C] | -
phosphatidyl-L-serine (1-16:1, 2-16:1) transport, ER membrane-Golgi membrane | phosphatidyl-L-serine (1-16:1, 2-16:1) [endoplasmic reticulum membrane] <=> phosphatidyl-L-serine (1-16:1, 2-16:1) [Golgi membrane] | several | - | NEO1 [YIL048W] or DNF3 [YMR162C] | -
phosphatidyl-L-serine (1-18:0, 2-16:1) transport, ER membrane-Golgi membrane | phosphatidyl-L-serine (1-18:0, 2-16:1) [endoplasmic reticulum membrane] <=> phosphatidyl-L-serine (1-18:0, 2-16:1) [Golgi membrane] | several | - | NEO1 [YIL048W] or DNF3 [YMR162C] | -
phosphatidyl-L-serine (1-18:1, 2-16:1) transport, ER membrane-Golgi membrane | phosphatidyl-L-serine (1-18:1, 2-16:1) [endoplasmic reticulum membrane] <=> phosphatidyl-L-serine (1-18:1, 2-16:1) [Golgi membrane] | several | - | NEO1 [YIL048W] or DNF3 [YMR162C] | -
phosphatidyl-L-serine (1-16:0, 2-18:1) transport, ER membrane-Golgi membrane | phosphatidyl-L-serine (1-16:0, 2-18:1) [endoplasmic reticulum membrane] <=> phosphatidyl-L-serine (1-16:0, 2-18:1) [Golgi membrane] | several | - | NEO1 [YIL048W] or DNF3 [YMR162C] | -
phosphatidyl-L-serine (1-16:1, 2-18:1) transport, ER membrane-Golgi membrane | phosphatidyl-L-serine (1-16:1, 2-18:1) [endoplasmic reticulum membrane] <=> phosphatidyl-L-serine (1-16:1, 2-18:1) [Golgi membrane] | several | - | NEO1 [YIL048W] or DNF3 [YMR162C] | -
phosphatidyl-L-serine (1-18:0, 2-18:1) transport, ER membrane-Golgi membrane | phosphatidyl-L-serine (1-18:0, 2-18:1) [endoplasmic reticulum membrane] <=> phosphatidyl-L-serine (1-18:0, 2-18:1) [Golgi membrane] | several | - | NEO1 [YIL048W] or DNF3 [YMR162C] | -
phosphatidyl-L-serine (1-18:1, 2-18:1) transport, ER membrane-Golgi membrane | phosphatidyl-L-serine (1-18:1, 2-18:1) [endoplasmic reticulum membrane] <=> phosphatidyl-L-serine (1-18:1, 2-18:1) [Golgi membrane] | several | - | NEO1 [YIL048W] or DNF3 [YMR162C] | -
Probable phospholipid-transporting ATPase DNF3 (EC 3.6.3.1) (Aminophospholipid translocase) (APT) (Phospholipid translocase) (PLT) | H2O [endoplasmic reticulum membrane] + ATP [endoplasmic reticulum membrane] + phospholipid [endoplasmic reticulum membrane] => H+ [endoplasmic reticulum membrane] + phosphate [endoplasmic reticulum membrane] + phospholipid [Golgi membrane] + ADP [endoplasmic reticulum membrane] | several | 3.6.3.1 | DNF3 [YMR162C] | -

Genes: NEO1, DNF3

Subsystem: Transport [erm, gm]